StreptococcusEquinus.mdl (vicru93/Community-scale-metabolic-modelling-in-AD): Cofactor and Prosthetic Group Biosynthesis
Organism: an organism or community that the file does not name
5 reactions.
The model file names no subsystems; reactions are grouped by the subsystem or pathway that their identifiers have in BiGG, VMH, KEGG or MetaCyc, so a group may be only a fragment of its pathway.

- 2-Octaprenyl-6-methoxyphenol + 3 H2O + 2 ATP + NAD -> 2-Octaprenyl-6-methoxy-1,4-benzoquinol + NADH + 2 ADP + 2 Phosphate + 3 H+ in the cytosol. 2-octaprenyl-6-methoxyphenol hydroxylase (anaerobic), no gene assigned.
- ProtoporphyrinogenIX + 3 Fumarate -> Protoporphyrin + 3 Succinate in the cytosol. protoporphyrinogen oxidase (anaerobic) (EC 1.3.3.4), no gene assigned.
- S-Adenosyl-L-methionine + 2-Demethylmenaquinone 8 -> S-Adenosyl-homocysteine + H+ + Menaquinone 8 in the cytosol. S-adenosylmethione:2-demethylmenaquinone methyltransferase, no gene assigned.
- 2-Octaprenyl3-methyl-6-methoxy- 1,4-benzoquinol + 3 H2O + 2 ATP + NAD -> NADH + 2 ADP + 2 Phosphate + 3 H+ + 2-Octaprenyl-3-methyl-5-hydroxy-6-methoxy-1,4-benzoquinol in the cytosol. 2-Octaprenyl-3-methyl-6-methoxy-1,4-benzoquinol hydroxylase (anaerobic), no gene assigned.
- 2-Octaprenylphenol + 3 H2O + 2 ATP + NAD -> 2-Octaprenyl-6-hydroxyphenol + NADH + 2 ADP + 2 Phosphate + 3 H+ in the cytosol. 2-Octaprenylphenol hydroxylase (anaerobic), no gene assigned.